Pathway: Metabolic pathways - Haemophilus pittmaniae (part 1 of 5)
KEGG pathway hpit01100
Organism: Haemophilus pittmaniae (Prokaryotes > Bacteria > other Gammaproteobacteria > Haemophilus)
The steps and any description are KEGG's general ones. This genome's genes are matched to them by orthology.
Class: Pathway map

Fatty acid biosynthesis, elongation (module M00083, complete in this genome)
(1) Acetyl-[acyl-carrier protein] + Malonyl-[acyl-carrier protein] <=> Acetoacetyl-[acp]. Acetyl-[acyl-carrier protein] + Malonyl-[acyl-carrier protein] <=> Acetoacetyl-[acp] + CO2 + Acyl-carrier protein (R04355, EC 2.3.1.179, 2.3.1.41). Catalysed by 3-oxoacyl-[acyl-carrier-protein] synthase I: fabF_1 (NCTC13334_00395), fabF_3 (NCTC13334_00620), fabB (NCTC13334_01881); 3-oxoacyl-[acyl-carrier-protein] synthase II: fabF_2 (NCTC13334_00398).
(2) Acetoacetyl-[acp] <=> (3R)-3-Hydroxybutanoyl-[acyl-carrier protein]. (3R)-3-Hydroxybutanoyl-[acyl-carrier protein] + NADP+ <=> Acetoacetyl-[acp] + NADPH + H+ (R04533, EC 1.1.1.100). Catalysed by 3-oxoacyl-[acyl-carrier protein] reductase: fabG_1 (NCTC13334_00397), fabG_2 (NCTC13334_00845).
(3) (3R)-3-Hydroxybutanoyl-[acyl-carrier protein] <=> But-2-enoyl-[acyl-carrier protein]. (3R)-3-Hydroxybutanoyl-[acyl-carrier protein] <=> But-2-enoyl-[acyl-carrier protein] + H2O (R04428, EC 4.2.1.59). Catalysed by 3-hydroxyacyl-[acyl-carrier protein] dehydratase / trans-2-decenoyl-[acyl-carrier protein] isomerase: fabA (NCTC13334_01664); 3-hydroxyacyl-[acyl-carrier-protein] dehydratase: fabZ (NCTC13334_00945).
(4) But-2-enoyl-[acyl-carrier protein] <=> Butyryl-[acp]. Butyryl-[acp] + NAD+ <=> But-2-enoyl-[acyl-carrier protein] + NADH + H+ (R04429, EC 1.3.1.9). Catalysed by enoyl-[acyl-carrier protein] reductase I: fabI (NCTC13334_01339). Alternatively: Butyryl-[acp] + NADP+ <=> But-2-enoyl-[acyl-carrier protein] + NADPH + H+ (R04430, EC 1.3.1.10). Catalysed by enoyl-[acyl-carrier protein] reductase I: fabI.
(5) Butyryl-[acp] + Malonyl-[acyl-carrier protein] <=> 3-Oxohexanoyl-[acp]. Butyryl-[acp] + Malonyl-[acyl-carrier protein] <=> 3-Oxohexanoyl-[acp] + CO2 + Acyl-carrier protein (R04952, EC 2.3.1.179, 2.3.1.41). Catalysed by 3-oxoacyl-[acyl-carrier-protein] synthase I: fabF_1, fabF_3, fabB; 3-oxoacyl-[acyl-carrier-protein] synthase II: fabF_2.
(6) 3-Oxohexanoyl-[acp] <=> (3R)-3-Hydroxyhexanoyl-[acyl-carrier protein]. (3R)-3-Hydroxyhexanoyl-[acyl-carrier protein] + NADP+ <=> 3-Oxohexanoyl-[acp] + NADPH + H+ (R04953, EC 1.1.1.100). Catalysed by 3-oxoacyl-[acyl-carrier protein] reductase: fabG_1, fabG_2.
(7) (3R)-3-Hydroxyhexanoyl-[acyl-carrier protein] <=> trans-Hex-2-enoyl-[acp]. (3R)-3-Hydroxyhexanoyl-[acyl-carrier protein] <=> trans-Hex-2-enoyl-[acp] + H2O (R04954, EC 4.2.1.59). Catalysed by 3-hydroxyacyl-[acyl-carrier protein] dehydratase / trans-2-decenoyl-[acyl-carrier protein] isomerase: fabA; 3-hydroxyacyl-[acyl-carrier-protein] dehydratase: fabZ.
(8) trans-Hex-2-enoyl-[acp] <=> Hexanoyl-[acp]. Hexanoyl-[acp] + NAD+ <=> trans-Hex-2-enoyl-[acp] + NADH + H+ (R04955, EC 1.3.1.9). Catalysed by enoyl-[acyl-carrier protein] reductase I: fabI. Alternatively: Hexanoyl-[acp] + NADP+ <=> trans-Hex-2-enoyl-[acp] + NADPH + H+ (R04956, EC 1.3.1.10). Catalysed by enoyl-[acyl-carrier protein] reductase I: fabI.
(9) Hexanoyl-[acp] + Malonyl-[acyl-carrier protein] <=> 3-Oxooctanoyl-[acp]. Hexanoyl-[acp] + Malonyl-[acyl-carrier protein] <=> 3-Oxooctanoyl-[acp] + CO2 + Acyl-carrier protein (R04957, EC 2.3.1.179, 2.3.1.41). Catalysed by 3-oxoacyl-[acyl-carrier-protein] synthase I: fabF_1, fabF_3, fabB; 3-oxoacyl-[acyl-carrier-protein] synthase II: fabF_2.
(10) 3-Oxooctanoyl-[acp] <=> (3R)-3-Hydroxyoctanoyl-[acyl-carrier protein]. (3R)-3-Hydroxyoctanoyl-[acyl-carrier protein] + NADP+ <=> 3-Oxooctanoyl-[acp] + NADPH + H+ (R04536, EC 1.1.1.100). Catalysed by 3-oxoacyl-[acyl-carrier protein] reductase: fabG_1, fabG_2.
(11) (3R)-3-Hydroxyoctanoyl-[acyl-carrier protein] <=> trans-Oct-2-enoyl-[acp]. (3R)-3-Hydroxyoctanoyl-[acyl-carrier protein] <=> trans-Oct-2-enoyl-[acp] + H2O (R04537, EC 4.2.1.59). Catalysed by 3-hydroxyacyl-[acyl-carrier protein] dehydratase / trans-2-decenoyl-[acyl-carrier protein] isomerase: fabA; 3-hydroxyacyl-[acyl-carrier-protein] dehydratase: fabZ.
(12) trans-Oct-2-enoyl-[acp] <=> Octanoyl-[acp]. Octanoyl-[acp] + NAD+ <=> trans-Oct-2-enoyl-[acp] + NADH + H+ (R04958, EC 1.3.1.9). Catalysed by enoyl-[acyl-carrier protein] reductase I: fabI. Alternatively: Octanoyl-[acp] + NADP+ <=> trans-Oct-2-enoyl-[acp] + NADPH + H+ (R04959, EC 1.3.1.10). Catalysed by enoyl-[acyl-carrier protein] reductase I: fabI.
(13) Octanoyl-[acp] + Malonyl-[acyl-carrier protein] <=> 3-Oxodecanoyl-[acp]. Octanoyl-[acp] + Malonyl-[acyl-carrier protein] <=> 3-Oxodecanoyl-[acp] + CO2 + Acyl-carrier protein (R04960, EC 2.3.1.179, 2.3.1.41). Catalysed by 3-oxoacyl-[acyl-carrier-protein] synthase I: fabF_1, fabF_3, fabB; 3-oxoacyl-[acyl-carrier-protein] synthase II: fabF_2.
(14) 3-Oxodecanoyl-[acp] <=> (3R)-3-Hydroxydecanoyl-[acyl-carrier protein]. (3R)-3-Hydroxydecanoyl-[acyl-carrier protein] + NADP+ <=> 3-Oxodecanoyl-[acp] + NADPH (R04534, EC 1.1.1.100). Catalysed by 3-oxoacyl-[acyl-carrier protein] reductase: fabG_1, fabG_2.
(15) (3R)-3-Hydroxydecanoyl-[acyl-carrier protein] <=> trans-Dec-2-enoyl-[acp]. (3R)-3-Hydroxydecanoyl-[acyl-carrier protein] <=> trans-Dec-2-enoyl-[acp] + H2O (R04535, EC 4.2.1.59). Catalysed by 3-hydroxyacyl-[acyl-carrier protein] dehydratase / trans-2-decenoyl-[acyl-carrier protein] isomerase: fabA; 3-hydroxyacyl-[acyl-carrier-protein] dehydratase: fabZ.
(16) trans-Dec-2-enoyl-[acp] <=> Decanoyl-[acp]. Decanoyl-[acp] + NAD+ <=> trans-Dec-2-enoyl-[acp] + NADH + H+ (R04961, EC 1.3.1.9). Catalysed by enoyl-[acyl-carrier protein] reductase I: fabI. Alternatively: Decanoyl-[acp] + NADP+ <=> trans-Dec-2-enoyl-[acp] + NADPH + H+ (R04962, EC 1.3.1.10). Catalysed by enoyl-[acyl-carrier protein] reductase I: fabI.
(17) Decanoyl-[acp] + Malonyl-[acyl-carrier protein] <=> 3-Oxododecanoyl-[acp]. Decanoyl-[acp] + Malonyl-[acyl-carrier protein] <=> 3-Oxododecanoyl-[acp] + CO2 + Acyl-carrier protein (R04963, EC 2.3.1.179, 2.3.1.41). Catalysed by 3-oxoacyl-[acyl-carrier-protein] synthase I: fabF_1, fabF_3, fabB; 3-oxoacyl-[acyl-carrier-protein] synthase II: fabF_2.
(18) 3-Oxododecanoyl-[acp] <=> (3R)-3-Hydroxydodecanoyl-[acyl-carrier protein]. (3R)-3-Hydroxydodecanoyl-[acyl-carrier protein] + NADP+ <=> 3-Oxododecanoyl-[acp] + NADPH + H+ (R04964, EC 1.1.1.100). Catalysed by 3-oxoacyl-[acyl-carrier protein] reductase: fabG_1, fabG_2.
(19) (3R)-3-Hydroxydodecanoyl-[acyl-carrier protein] <=> trans-Dodec-2-enoyl-[acp]. (3R)-3-Hydroxydodecanoyl-[acyl-carrier protein] <=> trans-Dodec-2-enoyl-[acp] + H2O (R04965, EC 4.2.1.59). Catalysed by 3-hydroxyacyl-[acyl-carrier protein] dehydratase / trans-2-decenoyl-[acyl-carrier protein] isomerase: fabA; 3-hydroxyacyl-[acyl-carrier-protein] dehydratase: fabZ.
(20) trans-Dodec-2-enoyl-[acp] <=> Dodecanoyl-[acyl-carrier protein]. Dodecanoyl-[acyl-carrier protein] + NAD+ <=> trans-Dodec-2-enoyl-[acp] + NADH + H+ (R04724, EC 1.3.1.9). Catalysed by enoyl-[acyl-carrier protein] reductase I: fabI. Alternatively: Dodecanoyl-[acyl-carrier protein] + NADP+ <=> trans-Dodec-2-enoyl-[acp] + NADPH + H+ (R04725, EC 1.3.1.10). Catalysed by enoyl-[acyl-carrier protein] reductase I: fabI.
(21) Dodecanoyl-[acyl-carrier protein] + Malonyl-[acyl-carrier protein] <=> 3-Oxotetradecanoyl-[acp]. Dodecanoyl-[acyl-carrier protein] + Malonyl-[acyl-carrier protein] <=> 3-Oxotetradecanoyl-[acp] + CO2 + Acyl-carrier protein (R04726, EC 2.3.1.179, 2.3.1.41). Catalysed by 3-oxoacyl-[acyl-carrier-protein] synthase I: fabF_1, fabF_3, fabB; 3-oxoacyl-[acyl-carrier-protein] synthase II: fabF_2.
(22) 3-Oxotetradecanoyl-[acp] <=> (3R)-3-Hydroxytetradecanoyl-[acyl-carrier protein]. (3R)-3-Hydroxytetradecanoyl-[acyl-carrier protein] + NADP+ <=> 3-Oxotetradecanoyl-[acp] + NADPH + H+ (R04566, EC 1.1.1.100). Catalysed by 3-oxoacyl-[acyl-carrier protein] reductase: fabG_1, fabG_2.
(23) (3R)-3-Hydroxytetradecanoyl-[acyl-carrier protein] <=> trans-Tetradec-2-enoyl-[acp]. (3R)-3-Hydroxytetradecanoyl-[acyl-carrier protein] <=> trans-Tetradec-2-enoyl-[acp] + H2O (R04568, EC 4.2.1.59). Catalysed by 3-hydroxyacyl-[acyl-carrier protein] dehydratase / trans-2-decenoyl-[acyl-carrier protein] isomerase: fabA; 3-hydroxyacyl-[acyl-carrier-protein] dehydratase: fabZ.
(24) trans-Tetradec-2-enoyl-[acp] <=> Tetradecanoyl-[acp]. Tetradecanoyl-[acp] + NAD+ <=> trans-Tetradec-2-enoyl-[acp] + NADH + H+ (R04966, EC 1.3.1.9). Catalysed by enoyl-[acyl-carrier protein] reductase I: fabI. Alternatively: Tetradecanoyl-[acp] + NADP+ <=> trans-Tetradec-2-enoyl-[acp] + NADPH + H+ (R04967, EC 1.3.1.10). Catalysed by enoyl-[acyl-carrier protein] reductase I: fabI.
(25) Tetradecanoyl-[acp] + Malonyl-[acyl-carrier protein] <=> 3-Oxohexadecanoyl-[acp]. Tetradecanoyl-[acp] + Malonyl-[acyl-carrier protein] <=> 3-Oxohexadecanoyl-[acp] + CO2 + Acyl-carrier protein (R04968, EC 2.3.1.179, 2.3.1.41). Catalysed by 3-oxoacyl-[acyl-carrier-protein] synthase I: fabF_1, fabF_3, fabB; 3-oxoacyl-[acyl-carrier-protein] synthase II: fabF_2.
(26) 3-Oxohexadecanoyl-[acp] <=> (3R)-3-Hydroxypalmitoyl-[acyl-carrier protein]. (3R)-3-Hydroxypalmitoyl-[acyl-carrier protein] + NADP+ <=> 3-Oxohexadecanoyl-[acp] + NADPH + H+ (R04543, EC 1.1.1.100). Catalysed by 3-oxoacyl-[acyl-carrier protein] reductase: fabG_1, fabG_2.
(27) (3R)-3-Hydroxypalmitoyl-[acyl-carrier protein] <=> trans-Hexadec-2-enoyl-[acp]. (3R)-3-Hydroxypalmitoyl-[acyl-carrier protein] <=> trans-Hexadec-2-enoyl-[acp] + H2O (R04544, EC 4.2.1.59). Catalysed by 3-hydroxyacyl-[acyl-carrier protein] dehydratase / trans-2-decenoyl-[acyl-carrier protein] isomerase: fabA; 3-hydroxyacyl-[acyl-carrier-protein] dehydratase: fabZ.
(28) trans-Hexadec-2-enoyl-[acp] <=> Hexadecanoyl-[acp]. Hexadecanoyl-[acp] + NAD+ <=> trans-Hexadec-2-enoyl-[acp] + NADH + H+ (R04969, EC 1.3.1.9). Catalysed by enoyl-[acyl-carrier protein] reductase I: fabI. Alternatively: Hexadecanoyl-[acp] + NADP+ <=> trans-Hexadec-2-enoyl-[acp] + NADPH + H+ (R04970, EC 1.3.1.10). Catalysed by enoyl-[acyl-carrier protein] reductase I: fabI.

Tetrahydrofolate biosynthesis, GTP => THF (module M00126, complete in this genome)
(1) GTP <=> Formamidopyrimidine nucleoside triphosphate. GTP + H2O <=> Formamidopyrimidine nucleoside triphosphate (R00428, EC 3.5.4.16). Catalysed by GTP cyclohydrolase IA: folE (NCTC13334_01762).
(2) Formamidopyrimidine nucleoside triphosphate <=> 2,5-Diaminopyrimidine nucleoside triphosphate. Formamidopyrimidine nucleoside triphosphate + H2O <=> 2,5-Diaminopyrimidine nucleoside triphosphate + Formate (R05046, EC 3.5.4.16). Catalysed by GTP cyclohydrolase IA: folE.
(3) 2,5-Diaminopyrimidine nucleoside triphosphate <=> 2,5-Diamino-6-(5'-triphosphoryl-3',4'-trihydroxy-2'-oxopentyl)-amino-4-oxopyrimidine (R05048, EC 3.5.4.16). Catalysed by GTP cyclohydrolase IA: folE.
(4) 2,5-Diamino-6-(5'-triphosphoryl-3',4'-trihydroxy-2'-oxopentyl)-amino-4-oxopyrimidine <=> 7,8-Dihydroneopterin 3'-triphosphate. 7,8-Dihydroneopterin 3'-triphosphate + H2O <=> 2,5-Diamino-6-(5'-triphosphoryl-3',4'-trihydroxy-2'-oxopentyl)-amino-4-oxopyrimidine (R04639, EC 3.5.4.16). Catalysed by GTP cyclohydrolase IA: folE.
(5) 7,8-Dihydroneopterin 3'-triphosphate <=> Dihydroneopterin phosphate. 7,8-Dihydroneopterin 3'-triphosphate + H2O <=> Dihydroneopterin phosphate + Diphosphate (R04638, EC 3.6.1.67). Catalysed by dihydroneopterin triphosphate diphosphatase: nudB (NCTC13334_01068).
(6) Dihydroneopterin phosphate <=> 7,8-Dihydroneopterin. Reaction R04621. No gene is listed for this step.
(7) 7,8-Dihydroneopterin <=> 6-(Hydroxymethyl)-7,8-dihydropterin. 7,8-Dihydroneopterin <=> Glycolaldehyde + 6-(Hydroxymethyl)-7,8-dihydropterin (R03504, EC 4.1.2.25). Catalysed by 7,8-dihydroneopterin aldolase/epimerase/oxygenase: folB (NCTC13334_00219).
(8) 6-(Hydroxymethyl)-7,8-dihydropterin <=> 6-Hydroxymethyl-7,8-dihydropterin diphosphate. ATP + 6-(Hydroxymethyl)-7,8-dihydropterin <=> AMP + 6-Hydroxymethyl-7,8-dihydropterin diphosphate (R03503, EC 2.7.6.3). Catalysed by 2-amino-4-hydroxy-6-hydroxymethyldihydropteridine diphosphokinase: folK (NCTC13334_01440).
(9) From the product of step 7: 6-(Hydroxymethyl)-7,8-dihydropterin <=> Dihydropteroate. 6-(Hydroxymethyl)-7,8-dihydropterin + 4-Aminobenzoate <=> Dihydropteroate + H2O (R03066, EC 2.5.1.15). Catalysed by dihydropteroate synthase: folP (NCTC13334_01737).
(10) From the product of step 8: 6-Hydroxymethyl-7,8-dihydropterin diphosphate <=> Dihydropteroate. 6-Hydroxymethyl-7,8-dihydropterin diphosphate + 4-Aminobenzoate <=> Diphosphate + Dihydropteroate (R03067, EC 2.5.1.15). Catalysed by dihydropteroate synthase: folP.
(11) Dihydropteroate <=> Dihydrofolate. ATP + Dihydropteroate + L-Glutamate <=> ADP + Orthophosphate + Dihydrofolate (R02237, EC 6.3.2.12, 6.3.2.17). Catalysed by dihydrofolate synthase / folylpolyglutamate synthase: folC (NCTC13334_01547).
(12) Dihydrofolate <=> Tetrahydrofolate. Tetrahydrofolate + NAD+ <=> Dihydrofolate + NADH + H+ (R00936, EC 1.5.1.3). Catalysed by dihydrofolate reductase: folA (NCTC13334_00257). Alternatively: Tetrahydrofolate + NADP+ <=> Dihydrofolate + NADPH + H+ (R00939, EC 1.5.1.3). Catalysed by dihydrofolate reductase: folA.

De novo purine biosynthesis, PRPP + glutamine => IMP (module M00048, complete in this genome)
(1) 5-Phospho-alpha-D-ribose 1-diphosphate + L-Glutamine <=> 5-Phosphoribosylamine. 5-Phosphoribosylamine + Diphosphate + L-Glutamate <=> L-Glutamine + 5-Phospho-alpha-D-ribose 1-diphosphate + H2O (R01072, EC 2.4.2.14). Catalysed by amidophosphoribosyltransferase: purF (NCTC13334_01477).
(2) 5-Phosphoribosylamine <=> 5'-Phosphoribosylglycinamide. ATP + 5-Phosphoribosylamine + Glycine <=> ADP + Orthophosphate + 5'-Phosphoribosylglycinamide (R04144, EC 6.3.4.13). Catalysed by phosphoribosylamine---glycine ligase: purD (NCTC13334_00065).
(3) 5'-Phosphoribosylglycinamide <=> 5'-Phosphoribosyl-N-formylglycinamide. 10-Formyltetrahydrofolate + 5'-Phosphoribosylglycinamide <=> Tetrahydrofolate + 5'-Phosphoribosyl-N-formylglycinamide (R04325, EC 2.1.2.2). Catalysed by phosphoribosylglycinamide formyltransferase 1: purN (NCTC13334_00225). Alternatively: Formate + ATP + 5'-Phosphoribosylglycinamide <=> ADP + Orthophosphate + 5'-Phosphoribosyl-N-formylglycinamide (R06974, EC 6.3.1.21). Catalysed by phosphoribosylglycinamide formyltransferase 2: purT (NCTC13334_00685).
(4) 5'-Phosphoribosyl-N-formylglycinamide <=> 2-(Formamido)-N1-(5'-phosphoribosyl)acetamidine. ATP + 5'-Phosphoribosyl-N-formylglycinamide + L-Glutamine + H2O <=> ADP + Orthophosphate + 2-(Formamido)-N1-(5'-phosphoribosyl)acetamidine + L-Glutamate (R04463, EC 6.3.5.3). Catalysed by phosphoribosylformylglycinamidine synthase: purL (NCTC13334_00004).
(5) 2-(Formamido)-N1-(5'-phosphoribosyl)acetamidine <=> Aminoimidazole ribotide. ATP + 2-(Formamido)-N1-(5'-phosphoribosyl)acetamidine <=> ADP + Orthophosphate + Aminoimidazole ribotide (R04208, EC 6.3.3.1). Catalysed by phosphoribosylformylglycinamidine cyclo-ligase: purM (NCTC13334_01368).
(6) Aminoimidazole ribotide <=> 5-Carboxyamino-1-(5-phospho-D-ribosyl)imidazole. ATP + Aminoimidazole ribotide + HCO3- <=> ADP + Orthophosphate + 5-Carboxyamino-1-(5-phospho-D-ribosyl)imidazole (R07404, EC 6.3.4.18). Catalysed by 5-(carboxyamino)imidazole ribonucleotide synthase: purK (NCTC13334_01612).
(7) 5-Carboxyamino-1-(5-phospho-D-ribosyl)imidazole <=> 1-(5-Phospho-D-ribosyl)-5-amino-4-imidazolecarboxylate (R07405, EC 5.4.99.18). Catalysed by 5-(carboxyamino)imidazole ribonucleotide mutase: purE (NCTC13334_01613).
(8) 1-(5-Phospho-D-ribosyl)-5-amino-4-imidazolecarboxylate <=> 1-(5'-Phosphoribosyl)-5-amino-4-(N-succinocarboxamide)-imidazole. ATP + 1-(5-Phospho-D-ribosyl)-5-amino-4-imidazolecarboxylate + L-Aspartate <=> ADP + Orthophosphate + 1-(5'-Phosphoribosyl)-5-amino-4-(N-succinocarboxamide)-imidazole (R04591, EC 6.3.2.6). Catalysed by phosphoribosylaminoimidazole-succinocarboxamide synthase: hemH_2 (NCTC13334_02050).
(9) 1-(5'-Phosphoribosyl)-5-amino-4-(N-succinocarboxamide)-imidazole <=> 1-(5'-Phosphoribosyl)-5-amino-4-imidazolecarboxamide. 1-(5'-Phosphoribosyl)-5-amino-4-(N-succinocarboxamide)-imidazole <=> Fumarate + 1-(5'-Phosphoribosyl)-5-amino-4-imidazolecarboxamide (R04559, EC 4.3.2.2). Catalysed by adenylosuccinate lyase: purB (NCTC13334_00018).
(10) 1-(5'-Phosphoribosyl)-5-amino-4-imidazolecarboxamide <=> 1-(5'-Phosphoribosyl)-5-formamido-4-imidazolecarboxamide. 10-Formyltetrahydrofolate + 1-(5'-Phosphoribosyl)-5-amino-4-imidazolecarboxamide <=> Tetrahydrofolate + 1-(5'-Phosphoribosyl)-5-formamido-4-imidazolecarboxamide (R04560, EC 2.1.2.3). Catalysed by phosphoribosylaminoimidazolecarboxamide formyltransferase / IMP cyclohydrolase: purH (NCTC13334_00066).
(11) 1-(5'-Phosphoribosyl)-5-formamido-4-imidazolecarboxamide <=> IMP. IMP + H2O <=> 1-(5'-Phosphoribosyl)-5-formamido-4-imidazolecarboxamide (R01127, EC 3.5.4.10). Catalysed by phosphoribosylaminoimidazolecarboxamide formyltransferase / IMP cyclohydrolase: purH.

Pentose phosphate pathway (Pentose phosphate cycle) (module M00004, complete in this genome)
(1) beta-D-Glucose 6-phosphate <=> D-Glucono-1,5-lactone 6-phosphate. beta-D-Glucose 6-phosphate + NADP+ <=> D-Glucono-1,5-lactone 6-phosphate + NADPH + H+ (R02736, EC 1.1.1.363, 1.1.1.49). Catalysed by glucose-6-phosphate 1-dehydrogenase: zwf (NCTC13334_00771). Alternatively: beta-D-Glucose 6-phosphate + NAD+ <=> D-Glucono-1,5-lactone 6-phosphate + NADH + H+ (R10907, EC 1.1.1.363). Catalysed by glucose-6-phosphate 1-dehydrogenase: zwf.
(2) D-Glucono-1,5-lactone 6-phosphate <=> 6-Phospho-D-gluconate. D-Glucono-1,5-lactone 6-phosphate + H2O <=> 6-Phospho-D-gluconate (R02035, EC 3.1.1.31). Catalysed by 6-phosphogluconolactonase: pgl (NCTC13334_00770).
(3) 6-Phospho-D-gluconate <=> D-Ribulose 5-phosphate. 6-Phospho-D-gluconate + NADP+ <=> D-Ribulose 5-phosphate + CO2 + NADPH + H+ (R01528, EC 1.1.1.44). Catalysed by 6-phosphogluconate dehydrogenase: gnd (NCTC13334_00762). Alternatively: 6-Phospho-D-gluconate + NAD+ <=> D-Ribulose 5-phosphate + CO2 + NADH + H+ (R10221, EC 1.1.1.343). Catalysed by 6-phosphogluconate dehydrogenase: gnd.
(4) D-Ribulose 5-phosphate <=> D-Xylulose 5-phosphate (R01529, EC 5.1.3.1). Catalysed by ribulose-phosphate 3-epimerase: rpe (NCTC13334_00757).
(5) From the product of step 3: D-Ribulose 5-phosphate <=> D-Ribose 5-phosphate. D-Ribose 5-phosphate <=> D-Ribulose 5-phosphate (R01056, EC 5.3.1.6). Catalysed by ribose 5-phosphate isomerase A: rpiA (NCTC13334_00319).
(6) D-Ribose 5-phosphate + D-Xylulose 5-phosphate <=> Sedoheptulose 7-phosphate + D-Glyceraldehyde 3-phosphate. Sedoheptulose 7-phosphate + D-Glyceraldehyde 3-phosphate <=> D-Ribose 5-phosphate + D-Xylulose 5-phosphate (R01641, EC 2.2.1.1). Catalysed by transketolase: tktA (NCTC13334_00201).
(7) Sedoheptulose 7-phosphate + D-Glyceraldehyde 3-phosphate <=> D-Erythrose 4-phosphate + D-Fructose 6-phosphate (R08575, EC 2.2.1.2). Catalysed by transaldolase: talB (NCTC13334_00736).
(8) D-Erythrose 4-phosphate + D-Xylulose 5-phosphate <=> D-Fructose 6-phosphate + D-Glyceraldehyde 3-phosphate. D-Fructose 6-phosphate + D-Glyceraldehyde 3-phosphate <=> D-Erythrose 4-phosphate + D-Xylulose 5-phosphate (R01067, EC 2.2.1.1). Catalysed by transketolase: tktA.
(9) D-Fructose 6-phosphate <=> alpha-D-Glucose 6-phosphate. alpha-D-Glucose 6-phosphate <=> D-Fructose 6-phosphate (R13199, EC 5.3.1.9). Catalysed by glucose-6-phosphate isomerase: pgi (NCTC13334_01263).
(10) alpha-D-Glucose 6-phosphate <=> beta-D-Glucose 6-phosphate (R02739, EC 5.1.3.15, 5.3.1.9). Catalysed by glucose-6-phosphate 1-epimerase: yeaD (NCTC13334_01574); glucose-6-phosphate isomerase: pgi.

Valine/isoleucine biosynthesis, pyruvate => valine / 2-oxobutanoate => isoleucine (module M00019, complete in this genome)
(1) Pyruvate <=> (S)-2-Acetolactate. (S)-2-Acetolactate + CO2 <=> 2 Pyruvate (R00226, EC 2.2.1.6). Catalysed by acetolactate synthase I/II/III large subunit: ilvG (NCTC13334_00667), ilvI (NCTC13334_01326); acetolactate synthase I/III small subunit: ilvH (NCTC13334_01327); acetolactate synthase II small subunit: ilvM (NCTC13334_00666).
(2) (S)-2-Acetolactate <=> 3-Hydroxy-3-methyl-2-oxobutanoic acid (R05071, EC 1.1.1.86). Catalysed by ketol-acid reductoisomerase: ilvC (NCTC13334_00432).
(3) 3-Hydroxy-3-methyl-2-oxobutanoic acid => (R)-2,3-Dihydroxy-3-methylbutanoate. (R)-2,3-Dihydroxy-3-methylbutanoate + NADP+ <=> 3-Hydroxy-3-methyl-2-oxobutanoic acid + NADPH + H+ (R04440, EC 1.1.1.86). Catalysed by ketol-acid reductoisomerase: ilvC.
- Alternative to steps 2-3: (S)-2-Acetolactate => (R)-2,3-Dihydroxy-3-methylbutanoate. (R)-2,3-Dihydroxy-3-methylbutanoate + NADP+ <=> (S)-2-Acetolactate + NADPH + H+ (R04439, EC 1.1.1.86). Catalysed by ketol-acid reductoisomerase: ilvC.
(4) (R)-2,3-Dihydroxy-3-methylbutanoate <=> 3-Methyl-2-oxobutanoic acid. (R)-2,3-Dihydroxy-3-methylbutanoate <=> 3-Methyl-2-oxobutanoic acid + H2O (R04441, EC 4.2.1.9). Catalysed by dihydroxy-acid dehydratase: ilvD (NCTC13334_00664).
(5) 3-Methyl-2-oxobutanoic acid <=> L-Valine. L-Valine + 2-Oxoglutarate <=> 3-Methyl-2-oxobutanoic acid + L-Glutamate (R01214, EC 2.6.1.42). Catalysed by branched-chain amino acid aminotransferase: ilvE (NCTC13334_01153).
(6) New starting compound: 2-Oxobutanoate <=> (S)-2-Aceto-2-hydroxybutanoate. Pyruvate + 2-Oxobutanoate <=> (S)-2-Aceto-2-hydroxybutanoate + CO2 (R08648, EC 2.2.1.6). Catalysed by acetolactate synthase I/II/III large subunit: ilvG, ilvI; acetolactate synthase I/III small subunit: ilvH; acetolactate synthase II small subunit: ilvM.
(7) (S)-2-Aceto-2-hydroxybutanoate <=> (R)-3-Hydroxy-3-methyl-2-oxopentanoate (R05069, EC 1.1.1.86). Catalysed by ketol-acid reductoisomerase: ilvC.
(8) (R)-3-Hydroxy-3-methyl-2-oxopentanoate => (R)-2,3-Dihydroxy-3-methylpentanoate. (R)-2,3-Dihydroxy-3-methylpentanoate + NADP+ <=> (R)-3-Hydroxy-3-methyl-2-oxopentanoate + NADPH + H+ (R05068, EC 1.1.1.86). Catalysed by ketol-acid reductoisomerase: ilvC.
(9) (R)-2,3-Dihydroxy-3-methylpentanoate <=> (S)-3-Methyl-2-oxopentanoic acid. (R)-2,3-Dihydroxy-3-methylpentanoate <=> (S)-3-Methyl-2-oxopentanoic acid + H2O (R05070, EC 4.2.1.9). Catalysed by dihydroxy-acid dehydratase: ilvD.
(10) (S)-3-Methyl-2-oxopentanoic acid <=> L-Isoleucine. L-Isoleucine + 2-Oxoglutarate <=> (S)-3-Methyl-2-oxopentanoic acid + L-Glutamate (R02199, EC 2.6.1.42). Catalysed by branched-chain amino acid aminotransferase: ilvE.

Histidine biosynthesis, PRPP => histidine (module M00026, complete in this genome)
(1) 5-Phospho-alpha-D-ribose 1-diphosphate <=> 1-(5-Phospho-D-ribosyl)-ATP. 1-(5-Phospho-D-ribosyl)-ATP + Diphosphate <=> ATP + 5-Phospho-alpha-D-ribose 1-diphosphate (R01071, EC 2.4.2.17). Catalysed by ATP phosphoribosyltransferase: hisG (NCTC13334_01126).
(2) 1-(5-Phospho-D-ribosyl)-ATP <=> Phosphoribosyl-AMP. 1-(5-Phospho-D-ribosyl)-ATP + H2O <=> Phosphoribosyl-AMP + Diphosphate (R04035, EC 3.6.1.31). Catalysed by phosphoribosyl-AMP cyclohydrolase / phosphoribosyl-ATP pyrophosphohydrolase: hisE (NCTC13334_01117).
(3) Phosphoribosyl-AMP <=> 5-(5-Phospho-D-ribosylaminoformimino)-1-(5-phosphoribosyl)-imidazole-4-carboxamide. Phosphoribosyl-AMP + H2O <=> 5-(5-Phospho-D-ribosylaminoformimino)-1-(5-phosphoribosyl)-imidazole-4-carboxamide (R04037, EC 3.5.4.19). Catalysed by phosphoribosyl-AMP cyclohydrolase / phosphoribosyl-ATP pyrophosphohydrolase: hisE.
(4) 5-(5-Phospho-D-ribosylaminoformimino)-1-(5-phosphoribosyl)-imidazole-4-carboxamide <=> N-(5'-Phospho-D-1'-ribulosylformimino)-5-amino-1-(5''-phospho-D-ribosyl)-4-imidazolecarboxamide (R04640, EC 5.3.1.16). Catalysed by phosphoribosylformimino-5-aminoimidazole carboxamide ribotide isomerase: hisA (NCTC13334_01119).
(5) N-(5'-Phospho-D-1'-ribulosylformimino)-5-amino-1-(5''-phospho-D-ribosyl)-4-imidazolecarboxamide <=> D-erythro-1-(Imidazol-4-yl)glycerol 3-phosphate. N-(5'-Phospho-D-1'-ribulosylformimino)-5-amino-1-(5''-phospho-D-ribosyl)-4-imidazolecarboxamide + L-Glutamine <=> D-erythro-1-(Imidazol-4-yl)glycerol 3-phosphate + 1-(5'-Phosphoribosyl)-5-amino-4-imidazolecarboxamide + L-Glutamate (R04558, EC 4.3.2.10). Catalysed by imidazole glycerol-phosphate synthase subunit HisF: hisF (NCTC13334_01118); imidazole glycerol-phosphate synthase subunit HisH: hisH (NCTC13334_01120).
(6) D-erythro-1-(Imidazol-4-yl)glycerol 3-phosphate <=> 3-(Imidazol-4-yl)-2-oxopropyl phosphate. D-erythro-1-(Imidazol-4-yl)glycerol 3-phosphate <=> 3-(Imidazol-4-yl)-2-oxopropyl phosphate + H2O (R03457, EC 4.2.1.19). Catalysed by imidazoleglycerol-phosphate dehydratase / histidinol-phosphatase: hisB (NCTC13334_01122).
(7) 3-(Imidazol-4-yl)-2-oxopropyl phosphate <=> L-Histidinol phosphate. L-Histidinol phosphate + 2-Oxoglutarate <=> 3-(Imidazol-4-yl)-2-oxopropyl phosphate + L-Glutamate (R03243, EC 2.6.1.9). Catalysed by histidinol-phosphate aminotransferase: hisC (NCTC13334_01123), hisC2 (NCTC13334_01965).
(8) L-Histidinol phosphate <=> L-Histidinol. L-Histidinol phosphate + H2O <=> L-Histidinol + Orthophosphate (R03013, EC 3.1.3.15). Catalysed by imidazoleglycerol-phosphate dehydratase / histidinol-phosphatase: hisB.
(9) L-Histidinol <=> L-Histidinal. L-Histidinol + NAD+ <=> L-Histidinal + NADH + H+ (R03012, EC 1.1.1.23). Catalysed by histidinol dehydrogenase: hisD (NCTC13334_01125).
(10) L-Histidinal <=> L-Histidine. L-Histidinal + H2O + NAD+ <=> L-Histidine + NADH + H+ (R01163, EC 1.1.1.23). Catalysed by histidinol dehydrogenase: hisD.

KDO2-lipid A biosynthesis, Raetz pathway, LpxL-LpxM type (module M00060, complete in this genome)
(1) UDP-N-acetyl-alpha-D-glucosamine <=> UDP-3-O-(3-hydroxytetradecanoyl)-N-acetylglucosamine. (3R)-3-Hydroxytetradecanoyl-[acyl-carrier protein] + UDP-N-acetyl-alpha-D-glucosamine <=> Acyl-carrier protein + UDP-3-O-(3-hydroxytetradecanoyl)-N-acetylglucosamine (R04567, EC 2.3.1.129). Catalysed by UDP-N-acetylglucosamine acyltransferase: lpxA (NCTC13334_00944).
(2) UDP-3-O-(3-hydroxytetradecanoyl)-N-acetylglucosamine <=> UDP-3-O-(3-hydroxytetradecanoyl)-D-glucosamine. UDP-3-O-(3-hydroxytetradecanoyl)-N-acetylglucosamine + H2O <=> UDP-3-O-(3-hydroxytetradecanoyl)-D-glucosamine + Acetate (R04587, EC 3.5.1.108). Catalysed by UDP-3-O-[3-hydroxymyristoyl] N-acetylglucosamine deacetylase: lpxC (NCTC13334_01205).
(3) UDP-3-O-(3-hydroxytetradecanoyl)-D-glucosamine <=> UDP-2,3-bis(3-hydroxytetradecanoyl)glucosamine. UDP-3-O-(3-hydroxytetradecanoyl)-D-glucosamine + (3R)-3-Hydroxytetradecanoyl-[acyl-carrier protein] <=> UDP-2,3-bis(3-hydroxytetradecanoyl)glucosamine + Acyl-carrier protein (R04550, EC 2.3.1.191). Catalysed by UDP-3-O-[3-hydroxymyristoyl] glucosamine N-acyltransferase: lpxD (NCTC13334_00946).
(4) UDP-2,3-bis(3-hydroxytetradecanoyl)glucosamine <=> Lipid X. UDP-2,3-bis(3-hydroxytetradecanoyl)glucosamine + H2O <=> UMP + Lipid X (R04549, EC 3.6.1.54). Catalysed by UDP-2,3-diacylglucosamine hydrolase: lpxH (NCTC13334_00875).
(5) UDP-2,3-bis(3-hydroxytetradecanoyl)glucosamine + Lipid X <=> Lipid A disaccharide. UDP-2,3-bis(3-hydroxytetradecanoyl)glucosamine + Lipid X <=> UDP + Lipid A disaccharide (R04606, EC 2.4.1.182). Catalysed by lipid-A-disaccharide synthase: lpxB (NCTC13334_00943).
(6) Lipid A disaccharide <=> 2,3,2'3'-Tetrakis(3-hydroxytetradecanoyl)-D-glucosaminyl-1,6-beta-D-glucosamine 1,4'-bisphosphate. ATP + Lipid A disaccharide <=> ADP + 2,3,2'3'-Tetrakis(3-hydroxytetradecanoyl)-D-glucosaminyl-1,6-beta-D-glucosamine 1,4'-bisphosphate (R04657, EC 2.7.1.130). Catalysed by tetraacyldisaccharide 4'-kinase: lpxK (NCTC13334_01445).
(7) 2,3,2'3'-Tetrakis(3-hydroxytetradecanoyl)-D-glucosaminyl-1,6-beta-D-glucosamine 1,4'-bisphosphate <=> 3-Deoxy-D-manno-octulosonyl-lipid IV(A). 2,3,2'3'-Tetrakis(3-hydroxytetradecanoyl)-D-glucosaminyl-1,6-beta-D-glucosamine 1,4'-bisphosphate + CMP-3-deoxy-D-manno-octulosonate <=> 3-Deoxy-D-manno-octulosonyl-lipid IV(A) + CMP (R04658, EC 2.4.99.12). Catalysed by 3-deoxy-D-manno-octulosonic-acid transferase: waaA (NCTC13334_00337).
(8) 3-Deoxy-D-manno-octulosonyl-lipid IV(A) <=> KDO2-lipid IVA. 3-Deoxy-D-manno-octulosonyl-lipid IV(A) + CMP-3-deoxy-D-manno-octulosonate <=> KDO2-lipid IVA + CMP (R05074, EC 2.4.99.13). Catalysed by 3-deoxy-D-manno-octulosonic-acid transferase: waaA.
(9) KDO2-lipid IVA <=> Lauroyl-KDO2-lipid IV(A). Dodecanoyl-[acyl-carrier protein] + KDO2-lipid IVA <=> Lauroyl-KDO2-lipid IV(A) + Acyl-carrier protein (R05146, EC 2.3.1.241). Catalysed by Kdo2-lipid IVA lauroyltransferase/acyltransferase: htrB (NCTC13334_01259).
(10) Lauroyl-KDO2-lipid IV(A) <=> KDO2-lipid A. Tetradecanoyl-[acp] + Lauroyl-KDO2-lipid IV(A) <=> KDO2-lipid A + Acyl-carrier protein (R05075, EC 2.3.1.243). Catalysed by lauroyl-Kdo2-lipid IVA myristoyltransferase: msbB (NCTC13334_01240).

Lysine biosynthesis, succinyl-DAP pathway, aspartate => lysine (module M00016, complete in this genome)
(1) L-Aspartate <=> 4-Phospho-L-aspartate. ATP + L-Aspartate <=> ADP + 4-Phospho-L-aspartate (R00480, EC 2.7.2.4). Catalysed by aspartate kinase: lysC (NCTC13334_01437); bifunctional aspartokinase / homoserine dehydrogenase 1: thrA (NCTC13334_02006).
(2) 4-Phospho-L-aspartate <=> L-Aspartate 4-semialdehyde. L-Aspartate 4-semialdehyde + Orthophosphate + NADP+ <=> 4-Phospho-L-aspartate + NADPH + H+ (R02291, EC 1.2.1.11). Catalysed by aspartate-semialdehyde dehydrogenase: asd (NCTC13334_00676).
(3) L-Aspartate 4-semialdehyde <=> (2S,4S)-4-Hydroxy-2,3,4,5-tetrahydrodipicolinate. L-Aspartate 4-semialdehyde + Pyruvate <=> (2S,4S)-4-Hydroxy-2,3,4,5-tetrahydrodipicolinate + H2O (R10147, EC 4.3.3.7). Catalysed by 4-hydroxy-tetrahydrodipicolinate synthase: dapA (NCTC13334_00058).
(4) (2S,4S)-4-Hydroxy-2,3,4,5-tetrahydrodipicolinate <=> 2,3,4,5-Tetrahydrodipicolinate. 2,3,4,5-Tetrahydrodipicolinate + NAD+ + H2O <=> (2S,4S)-4-Hydroxy-2,3,4,5-tetrahydrodipicolinate + NADH + H+ (R04198, EC 1.17.1.8). Catalysed by 4-hydroxy-tetrahydrodipicolinate reductase: dapB (NCTC13334_01592). Alternatively: 2,3,4,5-Tetrahydrodipicolinate + NADP+ + H2O <=> (2S,4S)-4-Hydroxy-2,3,4,5-tetrahydrodipicolinate + NADPH + H+ (R04199, EC 1.17.1.8). Catalysed by 4-hydroxy-tetrahydrodipicolinate reductase: dapB.
(5) 2,3,4,5-Tetrahydrodipicolinate <=> N-Succinyl-2-L-amino-6-oxoheptanedioate. Succinyl-CoA + 2,3,4,5-Tetrahydrodipicolinate + H2O <=> CoA + N-Succinyl-2-L-amino-6-oxoheptanedioate (R04365, EC 2.3.1.117). Catalysed by 2,3,4,5-tetrahydropyridine-2,6-dicarboxylate N-succinyltransferase: dapD (NCTC13334_01696).
(6) N-Succinyl-2-L-amino-6-oxoheptanedioate <=> N-Succinyl-LL-2,6-diaminoheptanedioate. N-Succinyl-LL-2,6-diaminoheptanedioate + 2-Oxoglutarate <=> N-Succinyl-2-L-amino-6-oxoheptanedioate + L-Glutamate (R04475, EC 2.6.1.17). Catalysed by acetylornithine/N-succinyldiaminopimelate aminotransferase: argD (NCTC13334_00014).
(7) N-Succinyl-LL-2,6-diaminoheptanedioate <=> LL-2,6-Diaminoheptanedioate. N-Succinyl-LL-2,6-diaminoheptanedioate + H2O <=> Succinate + LL-2,6-Diaminoheptanedioate (R02734, EC 3.5.1.18). Catalysed by succinyl-diaminopimelate desuccinylase: dapE (NCTC13334_01287).
(8) LL-2,6-Diaminoheptanedioate <=> meso-2,6-Diaminoheptanedioate (R02735, EC 5.1.1.7). Catalysed by diaminopimelate epimerase: dapF (NCTC13334_02024).
(9) meso-2,6-Diaminoheptanedioate <=> L-Lysine. meso-2,6-Diaminoheptanedioate <=> L-Lysine + CO2 (R00451, EC 4.1.1.20). Catalysed by diaminopimelate decarboxylase: lysA (NCTC13334_00925).

Methionine biosynthesis, aspartate => homoserine => methionine (module M00017, complete in this genome)
(1) L-Aspartate <=> 4-Phospho-L-aspartate. Reaction R00480 (lysC, thrA), as in step 1 of module M00016.
(2) 4-Phospho-L-aspartate <=> L-Aspartate 4-semialdehyde. Reaction R02291 (asd), as in step 2 of module M00016.
(3) L-Aspartate 4-semialdehyde <=> L-Homoserine. L-Homoserine + NAD+ <=> L-Aspartate 4-semialdehyde + NADH + H+ (R01773, EC 1.1.1.3). Catalysed by bifunctional aspartokinase / homoserine dehydrogenase 1: thrA. Alternatively: L-Homoserine + NADP+ <=> L-Aspartate 4-semialdehyde + NADPH + H+ (R01775, EC 1.1.1.3). Catalysed by bifunctional aspartokinase / homoserine dehydrogenase 1: thrA.
(4) L-Homoserine <=> O-Succinyl-L-homoserine. Succinyl-CoA + L-Homoserine <=> CoA + O-Succinyl-L-homoserine (R01777, EC 2.3.1.46). Catalysed by homoserine O-acetyltransferase/O-succinyltransferase: metX (NCTC13334_01439).
(5) O-Succinyl-L-homoserine <=> L-Cystathionine. O-Succinyl-L-homoserine + L-Cysteine <=> L-Cystathionine + Succinate (R03260, EC 2.5.1.48). Catalysed by cystathionine gamma-synthase: metI (NCTC13334_01158).
(6) From the product of step 3: L-Homoserine <=> O-Phospho-L-homoserine. ATP + L-Homoserine <=> ADP + O-Phospho-L-homoserine (R01771, EC 2.7.1.39). Catalysed by homoserine kinase: thrB (NCTC13334_02005).
(7) O-Phospho-L-homoserine <=> L-Cystathionine. Reaction R13363. No gene is listed for this step.
(8) L-Cystathionine <=> L-Homocysteine. L-Cystathionine + H2O <=> L-Homocysteine + Ammonia + Pyruvate (R01286, EC 4.4.1.13). Catalysed by cysteine-S-conjugate beta-lyase: metC (NCTC13334_01799).
(9) L-Homocysteine <=> L-Methionine. 5-Methyltetrahydrofolate + L-Homocysteine <=> Tetrahydrofolate + L-Methionine (R00946, EC 2.1.1.13). Catalysed by 5-methyltetrahydrofolate--homocysteine methyltransferase: metH (NCTC13334_01781). Alternatively: 5-Methyltetrahydropteroyltri-L-glutamate + L-Homocysteine <=> Tetrahydropteroyltri-L-glutamate + L-Methionine (R04405, EC 2.1.1.14). Catalysed by 5-methyltetrahydropteroyltriglutamate--homocysteine methyltransferase: metE_1 (NCTC13334_01607).

Heme biosynthesis, plants and bacteria, glutamate => heme (module M00121, complete in this genome)
(1) L-Glutamate <=> L-Glutamyl-tRNA(Glu). tRNA(Glu) + L-Glutamate + ATP <=> L-Glutamyl-tRNA(Glu) + Diphosphate + AMP (R05578, EC 6.1.1.17). Catalysed by glutamyl-tRNA synthetase: gltX (NCTC13334_00285).
(2) L-Glutamyl-tRNA(Glu) <=> (S)-4-Amino-5-oxopentanoate. L-Glutamyl-tRNA(Glu) + NADPH + H+ <=> (S)-4-Amino-5-oxopentanoate + tRNA(Glu) + NADP+ (R04109, EC 1.2.1.70). Catalysed by glutamyl-tRNA reductase: hemA (NCTC13334_01940).
